Ascorbate and aldarate metabolism in Klebsiella pneumoniae (strain 342)
Subsystem of Path2Models BMID000000141308, a genome-scale metabolic model of Klebsiella pneumoniae (strain 342). It holds 19 reactions and 43 genes.
The model assigns no subsystems; reactions are grouped by the KEGG pathway of their KEGG reaction, so a group may be only a fragment of its pathway. Arrows are two-way because the pipeline did not curate directions.

reaction | equation | compartment | EC | gene rule | PMID
MNXR4588_i: L-ribulose-5-phosphate 4-epimerase | D-xylulose 5-phosphate(2-) <-> L-ribulose 5-phosphate(2-) | intracellular | 5.1.3.4 | KPK_0159 or KPK_4682 or KPK_5076 or MetaCyc_GI0B_159_MONOMER or MetaCyc_GI0B_4683_MONOMER or MetaCyc_GI0B_5077_MONOMER | -
MNXR5347_i: L-ribulose-5-phosphate 3-epimerase | L-xylulose 5-phosphate(2-) <-> L-ribulose 5-phosphate(2-) | intracellular | 5.-.-.-, 5.1.3.1, 5.1.3.22 | KPK_0160 or KPK_5077 or MetaCyc_GI0B_160_MONOMER or MetaCyc_GI0B_5078_MONOMER | -
MNXR5409_i: 3-Dehydro-L-gulonate:NADP+ 2-oxidoreductase | H(+) + NADPH + 2,3-diketogulonate <-> NADP(+) + 3-dehydro-L-gulonate | intracellular | 1.1.1.130 | KPK_0166 or MetaCyc_GI0B_166_MONOMER | -
MNXR165_i: ATP:3-dehydro-L-gulonate 6-phosphotransferase | H(+) + 3-dehydro-L-gulonate 6-phosphate + ADP <-> ATP + 3-dehydro-L-gulonate | intracellular | 2.7.1.53 | KPK_0162 or KPK_4467 | -
MNXR1722_i: 3-Dehydro-L-gulonate:NAD+ 2-oxidoreductase | H(+) + NADH(2-) + 2,3-diketogulonate <-> 3-dehydro-L-gulonate + NAD(+) | intracellular | 1.1.1.130 | KPK_0166 | -
MNXR24865_i: UDP-glucose:NAD+ 6-oxidoreductase | H2O + UDP-D-glucose(2-) + 2 NAD(+) <-> 3 H(+) + 2 NADH(2-) + UDP-alpha-D-glucuronate(3-) | intracellular | 1.1.1.22 | KPK_1670 or MetaCyc_GI0B_1671_MONOMER | -
MNXR31570_i: D-Glucuronolactone:NAD+ oxidoreductase | 3 H(+) + NADH(2-) + D-glucarate <-> D-glucurono-6,3-lactone + 2 H2O + NAD(+) | intracellular | 1.2.1.3 | KPK_1140 | -
MNXR5727_i: 2,5-dioxopentanoate:NADP+ 5-oxidoreductase | H2O + NADP(+) + 2,5-dioxopentanoate <-> 2 H(+) + 2-oxoglutarate + NADPH | intracellular | 1.2.1.-, 1.2.1.26, 1.2.1.3 | KPK_1140 | -
MNXR60472_i: R07671 | ascorbate + Protein N(pi)-phospho-L-histidine <-> Protein histidine + L-ascorbate-6-phosphate | intracellular | 2.7.1.69 | KPK_4333 or KPK_4334 or KPK_4335 or KPK_4599 or KPK_5079 or KPK_5080 or KPK_5081 or KPK_5484 or KPK_5487 or KPK_5488 or KPK_B0036 | -
MNXR30752_i: R07677 | H2O + L-ascorbate-6-phosphate <-> H(+) + 3-dehydro-L-gulonate 6-phosphate | intracellular | 3.1.1.- | KPK_5082 or MetaCyc_GI0B_5083_MONOMER | -
MNXR3177_i: 3-dehydro-L-gulonate-6-phosphate carboxy-lyase | H(+) + 3-dehydro-L-gulonate 6-phosphate <-> L-xylulose 5-phosphate(2-) + CO(2) | intracellular | 4.1.1.85 | KPK_0161 or KPK_5078 or MetaCyc_GI0B_161_MONOMER or MetaCyc_GI0B_5079_MONOMER | -
MNXR6097_i: R03277 | pyruvate + 2-hydroxy-3-oxopropanoate <-> 2-dehydro-3-deoxy-D-glucarate(2-) | intracellular | 4.1.2.20 | KPK_0572 or MetaCyc_GI0B_572_MONOMER | -
MNXR17798_i: D-glucarate hydro-lyase | H2O + 2-dehydro-3-deoxy-D-glucarate(2-) <-> D-glucarate | intracellular | 4.2.1.40 | KPK_0992 | -
MNXR2675_i: D-Glucarate hydro-lyase | H2O + 5-dehydro-4-deoxy-D-glucarate(2-) <-> D-glucarate | intracellular | 4.2.1.40 | KPK_0992 or MetaCyc_GI0B_992_MONOMER or MetaCyc_GI0B_993_MONOMER | -
MNXR2674_i: 5-Dehydro-4-deoxy-D-glucarate tartronate-semialdehyde-lyase | pyruvate + 2-hydroxy-3-oxopropanoate <-> 5-dehydro-4-deoxy-D-glucarate(2-) | intracellular | 4.1.2.20 | KPK_0572 or MetaCyc_GI0B_572_MONOMER | -
MNXR2498_i: galactarate hydro-lyase (5-dehydro-4-deoxy-D-glucarate-forming) | H2O + 5-dehydro-4-deoxy-D-glucarate(2-) <-> D-galactarate | intracellular | 4.2.1.42 | KPK_0570 or MetaCyc_GI0B_570_MONOMER | -
MNXR5652_i: L-Gulono-1,4-lactone lactonohydrolase | H2O + L-gulono-1,4-lactone <-> H(+) + L-gulonate | intracellular | 3.1.1.17, 3.1.1.25 | KPK_0112 | -
MNXR6260_i: L-Arabinono-1,4-lactone lactonohydrolase | H(+) + L-arabinonate <-> L-arabinono-1,4-lactone + H2O | intracellular | 3.1.1.15 | KPK_B0074 | -
MNXR26627_i: R07674 | H2O + L-galactose 1-phosphate(2-) <-> L-galactopyranose + phosphate | intracellular | 3.1.3.- | - | -

Genes: KPK_0161, KPK_5078, MetaCyc_GI0B_161_MONOMER, MetaCyc_GI0B_5079_MONOMER, KPK_0162, KPK_4467, KPK_0159, KPK_4682, KPK_5076, MetaCyc_GI0B_159_MONOMER, MetaCyc_GI0B_4683_MONOMER, MetaCyc_GI0B_5077_MONOMER, KPK_0160, KPK_5077, MetaCyc_GI0B_160_MONOMER, MetaCyc_GI0B_5078_MONOMER, KPK_1670, MetaCyc_GI0B_1671_MONOMER, KPK_0166, MetaCyc_GI0B_166_MONOMER, KPK_1140, KPK_4333, KPK_4334, KPK_4335, KPK_4599, KPK_5079, KPK_5080, KPK_5081, KPK_5484, KPK_5487, KPK_5488, KPK_B0036, KPK_5082, MetaCyc_GI0B_5083_MONOMER, KPK_0572, MetaCyc_GI0B_572_MONOMER, KPK_0992, MetaCyc_GI0B_992_MONOMER, MetaCyc_GI0B_993_MONOMER, KPK_0570, MetaCyc_GI0B_570_MONOMER, KPK_0112, KPK_B0074